Leptolyngbya_sp.O-77 (paromita98/RECONSTRUCTION-OF-GENOME-SCALE-METABOLIC-MODEL): pyridoxal 5'-phosphate biosynthesis I
Organism: an organism or community that the file does not name
5 reactions and 6 genes.

1. D-erythrose 4-phosphate:NAD+ oxidoreductase (rxn01331_c0), EC 1.2.1.72
   H2O + NAD + D-Erythrose4-phosphate <-> 2 H+ + NADH + 4-Phosphoerythronate  (cytosol)
   Genes: NZ_AP017367_1_245731_246735 or NZ_AP017367_1_2917611_2918615 or NZ_AP017367_1_4434914_4433922

2. 1-Deoxy-D-xylulose-5-phosphate pyruvate-lyase (carboxylating) (rxn03909_c0), EC 2.2.1.7, 4.1.3.37
   H+ + Pyruvate + Glyceraldehyde3-phosphate -> CO2 + 1-deoxy-D-xylulose5-phosphate  (cytosol)
   Genes: NZ_AP017367_1_4506816_4508633

3. pyridoxine 5'-phosphate synthase (rxn04070_c0), EC 2.6.99.2
   1-deoxy-D-xylulose5-phosphate + 3-Amino-2-oxopropyl phosphate -> 2 H2O + Phosphate + H+ + Pyridoxine phosphate  (cytosol)
   Genes: NZ_AP017367_1_2728216_2727515

4. NAD-dependent threonine 4-phosphate dehydrogenase (rxn03951_c0), EC 1.1.1.262
   NAD + 4-(Phosphonooxy)-threonine <-> H+ + NADH + 2-Amino-3-oxo-4-phosphonooxybutyrate  (cytosol)
   Genes: NZ_AP017367_1_42501_43523

5. 4-(phosphonooxy)threonine:NAD oxidoreductase (rxn11663_c0), EC 1.1.1.262
   NAD + 4-(Phosphonooxy)-threonine -> CO2 + NADH + 3-Amino-2-oxopropyl phosphate  (cytosol)
   Genes: NZ_AP017367_1_42501_43523

Genes: NZ_AP017367_1_245731_246735, NZ_AP017367_1_2917611_2918615, NZ_AP017367_1_4434914_4433922, NZ_AP017367_1_4506816_4508633, NZ_AP017367_1_42501_43523, NZ_AP017367_1_2728216_2727515